Histidine metabolism in Streptococcus pyogenes ATCC 10782
Subsystem of AGORA2 Streptococcus pyogenes ATCC 10782, a genome-scale metabolic model of Streptococcus pyogenes ATCC 10782, version 2.01. It holds 4 reactions and 4 genes.

1. Histidase, EC 4.3.1.3
   L-histidine => Ammonium + Urocanate  (cytosol)
   Genes: HMPREF0841_RS08405

2. Urocanase, EC 4.2.1.49
   H2O + Urocanate => 4-Imidazolone-5-propanoate  (cytosol)
   Genes: HMPREF0841_RS08375

3. Imidazolonepropionase, EC 3.5.2.7
   4-Imidazolone-5-propanoate + H2O => N-Formimidoyl-L-glutamate + H+  (cytosol)
   Genes: HMPREF0841_RS08370

4. formimidoylglutamase, EC 3.5.3.8
   N-Formimidoyl-L-glutamate + H2O + H+ => Formamide + L-glutamate  (cytosol)
   Genes: HMPREF0841_RS08410

Genes: HMPREF0841_RS08410, HMPREF0841_RS08405, HMPREF0841_RS08370, HMPREF0841_RS08375